Pathway: Tyrosine metabolism - Yersinia enterocolitica (type O:5) YE53/03
KEGG pathway yee00350
Organism: Yersinia enterocolitica (type O:5) YE53/03 (Prokaryotes > Bacteria > Enterobacteria > Yersinia)
Derived from the reference map by orthology, which does not show that the pathway is active here.
Class: Metabolism > Amino acid metabolism

Reactions:
* L-Tyrosine <=> 3-(4-Hydroxyphenyl)pyruvate. L-Tyrosine + 2-Oxoglutarate <=> 3-(4-Hydroxyphenyl)pyruvate + L-Glutamate (R00734, EC 2.6.1.1, 2.6.1.57, 2.6.1.9). Catalysed by aspartate aminotransferase: aspC (YE5303_13991); histidinol-phosphate aminotransferase: hisC (YE5303_31991); aromatic-amino-acid transaminase: tyrB (YE5303_00891).
* Succinate semialdehyde => Succinate. Succinate semialdehyde + NAD+ + H2O <=> Succinate + NADH + H+ (R00713, EC 1.2.1.16). Catalysed by succinate-semialdehyde dehydrogenase / glutarate-semialdehyde dehydrogenase: gabD (YE5303_01351).
* Succinate semialdehyde => Succinate. Succinate semialdehyde + NADP+ + H2O <=> Succinate + NADPH + H+ (R00714, EC 1.2.1.16, 1.2.1.79). Catalysed by succinate-semialdehyde dehydrogenase / glutarate-semialdehyde dehydrogenase: gabD.
* 3,4-Dihydroxyphenylethyleneglycol <=> 3,4-Dihydroxymandelaldehyde. 3,4-Dihydroxyphenylethyleneglycol + NAD+ <=> 3,4-Dihydroxymandelaldehyde + NADH + H+ (R04880, EC 1.1.1.1). Catalysed by S-(hydroxymethyl)glutathione dehydrogenase / alcohol dehydrogenase: YE5303_32501; acetaldehyde dehydrogenase / alcohol dehydrogenase: adhE (YE5303_17691).
